One subsystem of Path2Models BMID000000142105, a genome-scale metabolic model of Acidovorax sp. KKS102: 16 reactions and 15 genes.
The model assigns no subsystems; reactions are grouped by the KEGG pathway of their KEGG reaction, so a group may be only a fragment of its pathway. Arrows are two-way because the pipeline did not curate directions.

- H(+) + AMP + Holo-[carboxylase] ⇌ biotinyl-5'-AMP + Apo-[carboxylase] in the intracellular. Biotinyl-5'-AMP:apo-[carboxylase] ligase (AMP-forming) (EC 6.3.4.10, 6.3.4.11, 6.3.4.15, 6.3.4.9), encoded by C380_23370.
- H(+) + ATP + biotin ⇌ diphosphate(3-) + biotinyl-5'-AMP in the intracellular. biotin:CoA ligase (AMP-forming) (EC 6.2.1.11, 6.3.4.10, 6.3.4.11, 6.3.4.15, 6.3.4.9), encoded by C380_23370.
- 3 H(+) + dethiobiotin(1-) + ADP + phosphate ⇌ 7,8-diaminononanoate cation + CO(2) + ATP in the intracellular. 7,8-Diaminononanoate:carbon-dioxide cyclo-ligase (EC 6.3.3.3), encoded by C380_18975.
- H(+) + L-alanine zwitterion + pimeloyl-CoA(5-) ⇌ 8-amino-7-oxononanoic acid zwitterion + CoA + CO(2) in the intracellular. 6-Carboxyhexanoyl-CoA:L-alanine C-carboxyhexanoyltransferase (decarboxylating) (EC 2.3.1.47), encoded by C380_18980.
- 8-amino-7-oxononanoic acid zwitterion + S-adenosyl-L-methionine ⇌ 7,8-diaminononanoate cation + S-adenosyl-4-methylthio-2-oxobutanoate in the intracellular. S-Adenosyl-L-methionine:8-amino-7-oxononanoate aminotransferase (EC 2.6.1.62), encoded by C380_18970.
- 8-amino-7-oxononanoic acid zwitterion + CO(2) + holo-[acyl-carrier protein] ⇌ Pimelyl-[acyl-carrier protein] + L-alanine zwitterion in the intracellular. RXN-11484.c (EC 2.3.1.47), encoded by C380_18980.
- CO(2) + holo-[acyl-carrier protein] + 3-Ketopimeloyl-[acp] methyl ester ⇌ carboxyacetyl-[acyl-carrier protein] + Glutaryl-[acp] methyl ester in the intracellular. glutaryl-[acp]-methyl-ester:malonyl-[acyl-carrier protein] C-acyltransferase (decarboxylating) (EC 2.3.1.179, 2.3.1.41), encoded by C380_03000 or C380_07210 or C380_20265.
- H(+) + NADPH + Enoylglutaryl-[acp] methyl ester ⇌ NADP(+) + Glutaryl-[acp] methyl ester in the intracellular. glutaryl-[acp]-methyl-ester:NADP+ oxidoreductase (EC 1.3.1.10), encoded by C380_14885.
- H(+) + NADPH + 3-Ketoglutaryl-[acp] methyl ester ⇌ NADP(+) + 3-Hydroxyglutaryl-[acp] methyl ester in the intracellular. 3-hydroxyglutaryl-[acp]-methyl-ester:NADP+ oxidoreductase (EC 1.1.1.100), encoded by C380_06550 or C380_07200 or C380_09455 or C380_22905.
- H2O + Enoylglutaryl-[acp] methyl ester ⇌ 3-Hydroxyglutaryl-[acp] methyl ester in the intracellular. 3-hydroxyglutaryl-[acp]-methyl-ester hydro-lyase (EC 4.2.1.59), encoded by C380_09155.
- H(+) + NADPH + 3-Ketopimeloyl-[acp] methyl ester ⇌ NADP(+) + 3-Hydroxypimeloyl-[acp] methyl ester in the intracellular. 3-hydroxypimeloyl-[acp]-methyl-ester:NADP+ oxidoreductase (EC 1.1.1.100), encoded by C380_06550 or C380_07200 or C380_09455 or C380_22905.
- H2O + Enoylpimeloyl-[acp] methyl ester ⇌ 3-Hydroxypimeloyl-[acp] methyl ester in the intracellular. 3-hydroxypimeloyl-[acp]-methyl-ester hydro-lyase (EC 4.2.1.59), encoded by C380_09155.
- H(+) + NADPH + Enoylpimeloyl-[acp] methyl ester ⇌ Pimelyl-[acyl-carrier protein] methyl ester + NADP(+) in the intracellular. pimelyl-[acyl-carrier protein]-methyl-ester:NADP+ oxidoreductase (EC 1.3.1.10), encoded by C380_14885.
- H(+) + S-adenosyl-L-homocysteine + Malonyl-[acp] methyl ester ⇌ S-adenosyl-L-methionine + carboxyacetyl-[acyl-carrier protein] in the intracellular. S-adenosyl-L-methionine:malonyl-CoA O-methyltransferase (EC 2.1.1.197), encoded by C380_19260.
- 2 H(+) + dethiobiotin(1-) + 2 S-adenosyl-L-methionine + 2 e(-) + a sulfur acceptor ⇌ biotin + 2 5'-deoxyadenosine + 2 L-methionine zwitterion in the intracellular. dethiobiotin:sulfur sulfurtransferase (EC 2.8.1.6), encoded by C380_12060.
- CO(2) + holo-[acyl-carrier protein] + 3-Ketoglutaryl-[acp] methyl ester ⇌ carboxyacetyl-[acyl-carrier protein] + Malonyl-[acp] methyl ester in the intracellular. malonyl-[acyl-carrier protein]-methyl-ester:malonyl-[acyl-carrier protein] C-acyltransferase (EC 2.3.1.179, 2.3.1.41), encoded by C380_03000 or C380_07210 or C380_20265.

Subsystem: Biotin metabolism